# Cardiolipin Biosynthesis CL(18:4(6Z,9Z,12Z,15Z)/14:0/20:3(11Z,14Z,17Z)/20:4(5Z,8Z,11Z,14Z)) (SMP0218972)

Organism: Homo sapiens
Category: Metabolite Pathway / Metabolic

## Description
Cardiolipin (CL) is an important component of the inner mitochondrial membrane where it constitutes about 20% of the total lipid composition. It is essential for the optimal function of numerous enzymes that are involved in mitochondrial energy metabolism (Wikipedia). Cardiolipin biosynthesis occurs mainly in the mitochondria, but there also exists an alternative synthesis route for CDP-diacylglycerol that takes place in the endoplasmic reticulum. This second route may supplement this pathway. All membrane-localized enzymes are coloured dark green in the image. First, dihydroxyacetone phosphate (or glycerone phosphate) from glycolysis is used by the cytosolic enzyme glycerol-3-phosphate dehydrogenase [NAD(+)] to synthesize sn-glycerol 3-phosphate. Second, the mitochondrial outer membrane enzyme glycerol-3-phosphate acyltransferase esterifies an acyl-group to the sn-1 position of sn-glycerol 3-phosphate to form 1-acyl-sn-glycerol 3-phosphate (lysophosphatidic acid or LPA). Third, the enzyme 1-acyl-sn-glycerol-3-phosphate acyltransferase converts LPA into phosphatidic acid (PA or 1,2-diacyl-sn-glycerol 3-phosphate) by esterifying an acyl-group to the sn-2 position of the glycerol backbone. PA is then transferred to the inner mitochondrial membrane to continue cardiolipin synthesis. Fourth, magnesium-dependent phosphatidate cytidylyltransferase catalyzes the conversion of PA into CDP-diacylglycerol. Fifth, CDP-diacylglycerol--glycerol-3-phosphate 3-phosphatidyltransferase synthesizes phosphatidylglycerophosphate (PGP). Sixth, phosphatidylglycerophosphatase and protein-tyrosine phosphatase dephosphorylates PGP to form phosphatidylglycerol (PG). Last, cardiolipin synthase catalyzes the synthesis of cardiolipin by transferring a phosphatidyl group from a second CDP-diacylglycerol to PG. It requires a divalent metal cation cofactor.

## Reactions among these elements
1. Dihydroxyacetone phosphate + NADH => Glycerol 3-phosphate + NAD; catalyst: Glycerol-3-phosphate dehydrogenase [NAD(+)], cytoplasmic (GPD1)
2. Stearidonoyl-CoA + Glycerol 3-phosphate => Coenzyme A + LysoPA(18:4(6Z,9Z,12Z,15Z)/0:0); catalyst: Glycerol-3-phosphate acyltransferase (GPAM)

## Proteins
Glycerol-3-phosphate dehydrogenase [NAD(+)], cytoplasmic (GPD1, P21695); 1-Acyl-sn-glycerol-3-phosphate acyltransferase epsilon (AGPAT5, Q9NUQ2); Phosphatidate cytidylyltransferase 2 (CDS2, O95674); CDP-diacylglycerol--glycerol-3-phosphate 3-phosphatidyltransferase, mitochondrial (PGS1, Q32NB8); Phosphatidylglycerophosphatase and protein-tyrosine phosphatase 1 (PTPMT1, Q8WUK0); Cardiolipin synthase (CRLS1, Q9UJA2); Glycerol-3-phosphate acyltransferase

## Genes in the diagram
GPAM

## Metabolites
Coenzyme A; Cytidine monophosphate; Cytidine triphosphate; Dihydroxyacetone phosphate; Glycerol 3-phosphate; Hydrogen Ion; LysoPA(18:4(6Z,9Z,12Z,15Z)/0:0); NAD; NADH; PA(18:4(6Z,9Z,12Z,15Z)/14:0); PG(16:0/16:0); Phosphate; Pyrophosphate; Stearidonoyl-CoA; Tetradecanoyl-CoA ; Water

## References
PMID 16678169, PMID 21173190, PMID 22409430, PMID 18238778, PMID 16460752, PMID 24549054, PMID 7772607, PMID 14702039, PMID 17974005